NAD biosynthesis III (from nicotinamide) in an organism or community that the file does not name
Subsystem of C_beijerinckii_13821 (DriesClose/Validation-PaRMMoSaHN), a genome-scale metabolic model of an organism or community that the file does not name. It holds 3 reactions and 2 genes.

1. nicotinamide-D-ribonucleotide:diphosphate phospho-alpha-D-ribosyltransferase (rxn00941_c0), EC 2.4.2.12
   Nicotinamide + PRPP -> PPi + Nicotinamide ribonucleotide  (cytosol)
   Genes: EGBHEG_01620

2. ATP:nicotinamide-nucleotide adenylyltransferase (rxn00105_c0), EC 2.7.7.18
   ATP + Nicotinamide ribonucleotide <-> PPi + NAD  (cytosol)
   Genes: EGBHEG_25400

3. ATP:nicotinamide-nucleotide adenylyltransferase (rxn02155_c0), EC 2.7.7.18
   ATP + Nicotinate ribonucleotide <-> PPi + Deamido-NAD  (cytosol)
   Genes: EGBHEG_25400

Genes: EGBHEG_25400, EGBHEG_01620